A KEGG organism pathway
Organism: Mycobacterium sp. djl-10 (Prokaryotes > Bacteria > Actinomycetota > Mycobacterium)
The steps and any description are KEGG's general ones. This genome's genes are matched to them by orthology.
Only part of this genome's gene assignments is listed here.

[Reaction sequence 1 (genes listed for only part of it)]
Step 1: D-Glucose 1-phosphate => ADP-glucose. ATP + D-Glucose 1-phosphate <=> Diphosphate + ADP-glucose (R00948, EC 2.7.7.27). Catalysed by glucose-1-phosphate adenylyltransferase: BCA37_24040.
Step 2: ADP-glucose => Amylose. Reaction R02421.
Step 3: Amylose <=> Starch (R02110, EC 2.4.1.18). Catalysed by 1,4-alpha-glucan branching enzyme: BCA37_23000.
Step 4: Starch => Maltodextrin. Reaction R11261.
Step 5: Maltodextrin <=> 1-alpha-D-[(1->4)-alpha-D-Glucosyl](n-1)-alpha-D-glucopyranoside. Reaction R01824.
Step 6: 1-alpha-D-[(1->4)-alpha-D-Glucosyl](n-1)-alpha-D-glucopyranoside => alpha,alpha-Trehalose. 1-alpha-D-[(1->4)-alpha-D-Glucosyl](n-1)-alpha-D-glucopyranoside + H2O <=> alpha,alpha-Trehalose + Maltodextrin (R11256, EC 3.2.1.141). Catalysed by maltooligosyltrehalose trehalohydrolase: BCA37_14700.

[Further reactions]
* Starch => D-Glucose 1-phosphate. Starch + Orthophosphate <=> Amylose + D-Glucose 1-phosphate (R02111, EC 2.4.1.1). Catalysed by glycogen phosphorylase: BCA37_20285; 4-alpha-glucanotransferase: BCA37_03575, BCA37_16520.
* alpha,alpha'-Trehalose 6-phosphate => alpha,alpha-Trehalose. alpha,alpha'-Trehalose 6-phosphate + H2O <=> alpha,alpha-Trehalose + Orthophosphate (R02778, EC 3.1.3.12). Catalysed by trehalose 6-phosphate phosphatase: BCA37_02590.
* alpha,alpha-Trehalose => alpha,alpha'-Trehalose 6-phosphate. alpha,alpha-Trehalose + Protein N(pi)-phospho-L-histidine <=> alpha,alpha'-Trehalose 6-phosphate + Protein histidine (R02780, EC 2.7.1.201). Catalysed by sugar PTS system EIIA component: BCA37_25310.
* Cellobiose => D-Glucose. Cellobiose + H2O <=> 2 D-Glucose (R00306, EC 3.2.1.21). Catalysed by beta-glucosidase: BCA37_17615; beta-glucosidase: BCA37_17680.
* Cellodextrin => Cellobiose + D-Glucose. Cellodextrin + (n-2) H2O <=> (n-2) D-Glucose + Cellobiose (R02887, EC 3.2.1.21). Catalysed by beta-glucosidase: BCA37_17615; beta-glucosidase: BCA37_17680.
* Starch <=> Dextrin + Maltose (R02112, EC 3.2.1.133). Catalysed by cyclomaltodextrinase / maltogenic alpha-amylase / neopullulanase: BCA37_16135.
* Maltose => D-Glucose. Maltose + H2O <=> 2 D-Glucose (R00028, EC 3.2.1.20). Catalysed by alpha-glucosidase: BCA37_23300.
* Maltose => Maltose 6'-phosphate. Protein N(pi)-phospho-L-histidine + Maltose <=> Protein histidine + Maltose 6'-phosphate (R04111, EC 2.7.1.208). Catalysed by sugar PTS system EIIA component: BCA37_25310.
* Maltose => D-Glucose + Amylose. Amylose + n D-Glucose <=> n Maltose (R05196, EC 2.4.1.25). Catalysed by 4-alpha-glucanotransferase: BCA37_03575, BCA37_16520.
* Cyclomaltodextrin => Maltodextrin. Cyclomaltodextrin + H2O <=> Maltodextrin (R03122, EC 3.2.1.54). Catalysed by cyclomaltodextrinase / maltogenic alpha-amylase / neopullulanase: BCA37_16135.
* Maltodextrin => Maltose. Maltodextrin + H2O <=> Maltose (R11262, EC 3.2.1.133). Catalysed by cyclomaltodextrinase / maltogenic alpha-amylase / neopullulanase: BCA37_16135.
* Sucrose => D-Glucose + D-Fructose. Sucrose + H2O <=> D-Fructose + D-Glucose (R00801, EC 3.2.1.20). Catalysed by alpha-glucosidase: BCA37_23300.
* D-Fructose => D-Fructose 6-phosphate. ATP + D-Fructose <=> ADP + D-Fructose 6-phosphate (R00760, EC 2.7.1.4). Catalysed by fructokinase: BCA37_05230.
* beta-D-Glucoside => D-Glucose. beta-D-Glucoside + H2O <=> D-Glucose + ROH (R03527, EC 3.2.1.21). Catalysed by beta-glucosidase: BCA37_17615; beta-glucosidase: BCA37_17680.

This pathway is Starch and sucrose metabolism - Mycobacterium sp. djl-10.
KEGG pathway myj00500
Class: Metabolism > Carbohydrate metabolism

[Modules complete in this genome]
* Glycogen biosynthesis, glucose-1P => glycogen/starch (M00854)
